One subsystem of AGORA2 Mycobacterium abscessus 5S 0422, a genome-scale metabolic model of Mycobacterium abscessus 5S 0422, version 2.01: 8 reactions and 13 genes.
Reactions are grouped by the subsystem they have in other AGORA2 strains.

1. Erythrose 4-phosphate dehydrogenase, EC 1.2.1.72
   D-Erythrose 4-phosphate + H2O + NAD+ ⇌ 4-Phospho-D-erythronate + 2 H+ + NADH  (cytoplasm)
   Genes: 1001731.3.2546.peg

2. Erythronate 4-phosphate (4per) dehydrogenase, EC 1.1.1.290
   4-Phospho-D-erythronate + NAD+ ⇌ H+ + NADH + 2-Oxo-3-hydroxy-4-phosphobutanoate  (cytoplasm)
   Genes: 1001731.3.3612_4.peg or 1001731.3.4809_4.peg or 1001731.3.4848_4.peg

3. O-Phospho-4-hydroxy-L-threonine:2-oxoglutarate aminotransferase, EC 2.6.1.52
   L-glutamate + 2-Oxo-3-hydroxy-4-phosphobutanoate ⇌ 2-Oxoglutarate + O-Phospho-4-hydroxy-L-threonine  (cytoplasm)
   Genes: 1001731.3.632.peg

4. 4-Hydroxy-L-threonine synthase, EC 4.2.3.1
   H2O + O-Phospho-4-hydroxy-L-threonine → 4-Hydroxy-L-threonine + phosphate  (cytoplasm)
   Genes: HK05_RS19135

5. Pyridoxine 5-Phosphate Oxidase, EC 1.4.3.5
   O2 + Pyridoxine 5-phosphate → Hydrogen peroxide + Pyridoxal 5-phosphate  (cytoplasm)
   Genes: 1001731.3.4204.peg or 1001731.3.637.peg

6. pyridoxine 5-phosphate oxidase (anaerboic, EC 1.4.3.5
   NAD+ + Pyridoxine 5-phosphate → H+ + NADH + Pyridoxal 5-phosphate  (cytoplasm)

7. Pyridoxine biosynthesis glutamine amidotransferase, EC 2.4.2.-
   Glyceraldehyde 3-phosphate + L-glutamine + D-ribulose 5-phosphate(2-) → L-glutamate + 3 H2O + H+ + phosphate + Pyridoxal 5-phosphate  (cytoplasm)
   Genes: HK05_RS12725 or HK05_RS12715

8. Pyridoxamine 5-Phosphate Oxidase, EC 1.4.3.5
   H2O + O2 + Pyridoxamine 5-phosphate → Hydrogen peroxide + Ammonium + Pyridoxal 5-phosphate  (cytoplasm)
   Genes: HK05_RS05225 or HK05_RS22540 or HK05_RS04230

Genes: HK05_RS19135, 1001731.3.2546.peg, 1001731.3.632.peg, 1001731.3.4204.peg, 1001731.3.637.peg, 1001731.3.3612_4.peg, 1001731.3.4809_4.peg, 1001731.3.4848_4.peg, HK05_RS12725, HK05_RS12715, HK05_RS05225, HK05_RS22540, HK05_RS04230

Subsystem: Vitamin B6 metabolism